A KEGG organism pathway
Organism: Burkholderia plantarii PG1 (Prokaryotes > Bacteria > Betaproteobacteria > Burkholderia)
Derived from the reference map by orthology, which does not show that the pathway is active here.

[Interactions and regulation (reference wiring, genes placed by orthology)]
* mexA group (mexA, BGL_1c11270 [acrA], BGL_1c31060 [acrA], BGL_1c34710 [acrA], BGL_2c03740 [acrA], BGL_2c04510 [acrA], BGL_2c13460 [acrA]) binds mexB group (mexB, acrB2, BGL_1c11280 [acrB], BGL_1c31050 [acrB], BGL_1c34700 [acrB], BGL_2c03750 [acrB], BGL_2c04520 [acrB]).
* The complex of mexA group + mexB group binds BGL_1c20680 [tolC].
* lpxA activates KDO2-lipid A.

[Genes]
* arnC (BGL_1c22850): undecaprenyl-phosphate 4-deoxy-4-formamido-L-arabinose transferase ArnC [K10012; EC 2.4.2.53]
* arnD (BGL_1c22880): 4-deoxy-4-formamido-L-arabinose-phosphoundecaprenol deformylase ArnD [K13014; EC 3.5.1.-]
* amiC (BGL_1c30700): N-acetylmuramoyl-L-alanine amidase AmiC [K01448; EC 3.5.1.28]
* BGL_1c09970: serine protease [K04771; EC 3.4.21.107]
* degP (BGL_1c31100): putative serine protease do-like protein [K04771; EC 3.4.21.107]
* BGL_2c07100: peptidase S1 and S6, chymotrypsin/Hap [K04771; EC 3.4.21.107]
* mucD (BGL_2c19610): serine protease Do [K04771; EC 3.4.21.107]
* dsbA (BGL_1c34130): thiol:disulfide interchange protein DsbA [K03673; EC 1.8.4.15]
* BGL_1c25410: peptidyl-prolyl cis-trans isomerase A [K03767; EC 5.2.1.8]
* BGL_1c11270: RND efflux transporter, MFP subunit [K03585]
* BGL_1c31060: RND efflux transporter, MFP subunit [K03585]
* BGL_1c34710: RND efflux transporter [K03585]
* BGL_2c03740: RND efflux system MFP subunit [K03585]
* BGL_2c04510: RND efflux transporter, MFP subunit [K03585]
* mexA (BGL_2c12280): multidrug resistance protein MexA [K03585]
* BGL_2c13460: RND efflux transporter, MFP subunit [K03585]
* BGL_1c11280: RND efflux transporter, integral membrane protein [K18138]
* BGL_1c31050: transporter, hydrophobe/amphiphileefflux-1(HAE1) family protein [K18138]
* BGL_1c34700: RND efflux transporter, integral membrane protein [K18138]
* BGL_2c03750: RND efflux system [K18138]
* BGL_2c04520: RND efflux transporter, integral membrane protein [K18138]
* mexB (BGL_2c12290): multidrug resistance protein MexB [K18138]
* acrB2 (BGL_2c13470): acriflavine resistance protein B [K18138]
* BGL_1c20680: type I secretion outer membrane protein, TolC family [K12340]
* lpxA (BGL_1c24490): acyl-[acyl-carrier-protein]-UDP-N-acetylglucosamine O-acyltransferase LpxA [K00677; EC 2.3.1.129]
* BGL_1c21260: hypothetical protein [K14205; EC 2.3.2.3]

The pathway described above: Cationic antimicrobial peptide (CAMP) resistance - Burkholderia plantarii PG1
KEGG pathway bgp01503
Class: Human Diseases > Drug resistance: antimicrobial
